Peroxisome - Rhodococcus sp. BH4
KEGG pathway rhbh04146
Organism: Rhodococcus sp. BH4 (Prokaryotes > Bacteria > Actinomycetota > Rhodococcus)
Genes are placed on KEGG's reference pathway by orthology. The organism may not use every step.
Only part of this genome's gene assignments is listed here.
Class: Cellular Processes > Transport and catabolism

[Genes]
A0W34_09965: isocitrate dehydrogenase [K00031; EC 1.1.1.42]
A0W34_24130: flavoprotein [K00803; EC 2.5.1.26]
A0W34_02270: hydroxymethylglutaryl-CoA lyase [K01640; EC 4.1.3.4]
A0W34_00520: acyl-CoA synthetase [K01897; EC 6.2.1.3]
A0W34_17005: long-chain fatty acid--CoA ligase [K01897; EC 6.2.1.3]
A0W34_23660: fatty-acid--CoA ligase [K01897; EC 6.2.1.3]
A0W34_23725: fatty-acid--CoA ligase [K01897; EC 6.2.1.3]
A0W34_10960: NAD+ diphosphatase [K03426; EC 3.6.1.22]
A0W34_02325: catalase [K03781; EC 1.11.1.6]
A0W34_23520: superoxide dismutase [K04564; EC 1.15.1.1]
